Transport, Mitochondrial in an organism or community that the file does not name
Subsystem of creole_kbase (oquinterol/GEMs-Phureja-Creole), a genome-scale metabolic model of an organism or community that the file does not name. It holds 28 reactions.
The model file names no subsystems; reactions are grouped by the subsystem or pathway that their identifiers have in BiGG, VMH, KEGG or MetaCyc, so a group may be only a fragment of its pathway.

1. Riboflavin permease
   Riboflavin [d0] <=> Riboflavin [cytosol]
   MetaNetX MNXR104033

2. Riboflavin permease
   Riboflavin [m0] <=> Riboflavin [cytosol]
   MetaNetX MNXR104033

3. CMPtex
   CMP [cytosol] <=> CMP [d0]
   MetaNetX MNXR96806

4. CMPtex
   CMP [cytosol] <=> CMP [m0]
   MetaNetX MNXR96806

5. CMPtex
   CMP [cytosol] <=> CMP [v0]
   MetaNetX MNXR96806

6. PROtex
   L-Proline [cytosol] <=> L-Proline [d0]
   MetaNetX MNXR103213

7. PROtex
   L-Proline [cytosol] <=> L-Proline [m0]
   MetaNetX MNXR103213

8. PROtex
   L-Proline [cytosol] <=> L-Proline [compartment x0]
   MetaNetX MNXR103213

9. 5,6,7,8-Tetrahydrofolate transport, diffusion, mitochondrial
   Tetrahydrofolate [cytosol] <=> Tetrahydrofolate [d0]
   MetaNetX MNXR142355

10. 5,6,7,8-Tetrahydrofolate transport, diffusion, mitochondrial
   Tetrahydrofolate [cytosol] <=> Tetrahydrofolate [m0]
   MetaNetX MNXR142355

11. 5,6,7,8-Tetrahydrofolate transport, diffusion, mitochondrial
   Tetrahydrofolate [cytosol] <=> Tetrahydrofolate [v0]
   MetaNetX MNXR142355

12. citrate transport, mitochondrial
   Citrate [cytosol] + Isocitrate [d0] <=> Citrate [d0] + Isocitrate [cytosol]
   MetaNetX MNXR96755

13. citrate transport, mitochondrial
   Citrate [cytosol] + Isocitrate [m0] <=> Citrate [m0] + Isocitrate [cytosol]
   MetaNetX MNXR96755

14. citrate transport, mitochondrial
   Citrate [cytosol] + Isocitrate [compartment x0] <=> Citrate [compartment x0] + Isocitrate [cytosol]
   MetaNetX MNXR96755

15. S-Adenosyl-L-methionine reversible transport, mitochondrial
   S-Adenosyl-L-methionine [cytosol] <=> S-Adenosyl-L-methionine [d0]
   MetaNetX MNXR95809

16. S-Adenosyl-L-methionine reversible transport, mitochondrial
   S-Adenosyl-L-methionine [cytosol] <=> S-Adenosyl-L-methionine [m0]
   MetaNetX MNXR95809

17. S-adenosyl-L-homocysteine reversible transport, mitochondrial
   S-Adenosyl-homocysteine [cytosol] <=> S-Adenosyl-homocysteine [d0]
   MetaNetX MNXR95626

18. S-adenosyl-L-homocysteine reversible transport, mitochondrial
   S-Adenosyl-homocysteine [cytosol] <=> S-Adenosyl-homocysteine [m0]
   MetaNetX MNXR95626

19. 4HBZtm
   4-Hydroxybenzoate [cytosol] <=> 4-Hydroxybenzoate [m0]
   MetaNetX MNXR95013

20. 4ABZtm
   ABEE [cytosol] <=> ABEE [d0]
   MetaNetX MNXR94995

21. 4ABZtm
   ABEE [cytosol] <=> ABEE [m0]
   MetaNetX MNXR94995

22. FRDPtm
   Farnesyldiphosphate [cytosol] <=> Farnesyldiphosphate [d0]
   MetaNetX MNXR99646

23. TCP8
   Glycerone-phosphate [cytosol] <=> Glycerone-phosphate [d0]
   MetaNetX MNXR97366

24. TCP8
   Glycerone-phosphate [cytosol] <=> Glycerone-phosphate [m0]
   MetaNetX MNXR97366

25. TCP8
   Glycerone-phosphate [cytosol] <=> Glycerone-phosphate [compartment x0]
   MetaNetX MNXR97366

26. 5,10-MethyleneTHF Trns
   5-10-Methylenetetrahydrofolate [cytosol] <=> 5-10-Methylenetetrahydrofolate [d0]
   MetaNetX MNXR142358

27. 5,10-MethyleneTHF Trns
   5-10-Methylenetetrahydrofolate [cytosol] <=> 5-10-Methylenetetrahydrofolate [m0]
   MetaNetX MNXR142358

28. 5,10-MethyleneTHF Trns
   5-10-Methylenetetrahydrofolate [cytosol] <=> 5-10-Methylenetetrahydrofolate [v0]
   MetaNetX MNXR142358